AGORA2 Salmonella enterica subsp enterica serovar Agona str 18 H 07: Pyrimidine synthesis
Organism: Salmonella enterica subsp enterica serovar Agona str 18 H 07
23 reactions and 21 genes.

- 2 ATP + L-glutamine + H2O + Bicarbonate => 2 ADP + Carbamoyl phosphate + L-glutamate + 2 H+ + phosphate in the cytosol. Carbamoyl-Phosphate Synthase (Glutamine-Hydrolysing) (EC 6.3.5.5), encoded by 1265644.3.432_4.peg or 1265644.3.433_1.peg.
- L-aspartate + Carbamoyl phosphate => N-Carbamoyl-L-aspartate + H+ + phosphate in the cytosol. aspartate carbamoyltransferase (EC 2.1.3.2), encoded by 1265644.3.4298_5.peg.
- (S)-dihydroorotate + H2O <=> N-Carbamoyl-L-aspartate + H+ in the cytosol. Dihydroorotase (EC 3.5.2.3), encoded by 1265644.3.3294_6.peg.
- ATP + L-glutamine + H2O + UTP => ADP + CTP + L-glutamate + 2 H+ + phosphate in the cytosol. CTP Synthase (Glutamine) (EC 6.3.4.2), encoded by 1265644.3.139_19.peg.
- (S)-dihydroorotate + Ubiquinone-8 => Orotate + Ubiquinol-8 in the cytosol. dihydoorotic acid dehydrogenase (quinone8) (EC 1.3.5.2), encoded by 1265644.3.3042_12.peg.
- Orotate + 5-Phospho-alpha-D-ribose 1-diphosphate => Orotidine 5-phosphate + Diphosphate in the cytosol. Orotidine-5-phosphate pyrophosphate phosphoribosyltransferase (EC 2.4.2.10), encoded by 1265644.3.1253_13.peg.
- H+ + Orotidine 5-phosphate => CO2 + UMP in the cytosol. Orotidine-5-Phosphate Decarboxylase (EC 4.1.1.23), encoded by 1265644.3.1946_14.peg.
- (S)-dihydroorotate + Menaquinone 8 => Menaquinol 8 + Orotate in the cytosol. dihydroorotic acid (menaquinone-8) (EC 1.3.5.2), encoded by 1265644.3.3042_12.peg.
- ATP + Uridine => ADP + H+ + UMP in the cytosol. Uridine Kinase (ATP:Uridine) (EC 2.7.1.213, 2.7.1.48), encoded by SA18_RS17990 or WP_000132082.1 or (SA18_RS07920 or WP_000806795.1).
- Cytidine + dCTP => CMP + dCDP + H+ in the cytosol. cytidine kinase (dCTP:Cytidine) (EC 2.7.1.48), encoded by SA18_RS17990 or (WP_000806795.1 or SA18_RS07920).
- Cytidine + dUTP => CMP + dUDP + H+ in the cytosol. cytidine kinase (dUTP:Cytidine) (EC 2.7.1.48), encoded by SA18_RS17990 or (SA18_RS07920 or WP_000806795.1).
- Cytidine + dATP => CMP + dADP + H+ in the cytosol. cytidine kinase (dATP:Cytidine) (EC 2.7.1.48), encoded by SA18_RS17990 or (WP_000806795.1 or SA18_RS07920).
- Cytidine + dGTP => CMP + dGDP + H+ in the cytosol. cytidine kinase (dGTP:Cytidine) (EC 2.7.1.48), encoded by SA18_RS17990 or (SA18_RS07920 or WP_000806795.1).
- Cytidine + dTTP => CMP + dTDP + H+ in the cytosol. cytidine kinase (dTTP:Cytidine) (EC 2.7.1.48), encoded by SA18_RS17990 or (SA18_RS07920 or WP_000806795.1).
- GTP + Uridine => GDP + H+ + UMP in the cytosol. uridine kinase (GTP:Uridine) (EC 2.7.1.48), encoded by SA18_RS17990 or WP_000132082.1 or (SA18_RS07920 or WP_000806795.1).
- ITP(3-) + Uridine => H+ + IDP(3-) + UMP in the cytosol. uridine kinase (ITP:Uridine) (EC 2.7.1.48), encoded by SA18_RS17990 or WP_000132082.1 or (WP_000806795.1 or SA18_RS07920).
- Uridine + UTP => H+ + UDP + UMP in the cytosol. uridine kinase (UTP:Uridine) (EC 2.7.1.48), encoded by SA18_RS17990 or (SA18_RS07920 or WP_000806795.1).
- dCTP + Uridine => dCDP + H+ + UMP in the cytosol. uridine kinase (dCTP:Uridine) (EC 2.7.1.48), encoded by SA18_RS17990 or (SA18_RS07920 or WP_000806795.1).
- dUTP + Uridine => dUDP + H+ + UMP in the cytosol. uridine kinase (dUTP:Uridine) (EC 2.7.1.48), encoded by SA18_RS17990 or (WP_000806795.1 or SA18_RS07920).
- dATP + Uridine => dADP + H+ + UMP in the cytosol. uridine kinase (dATP:Uridine) (EC 2.7.1.48), encoded by SA18_RS17990 or (SA18_RS07920 or WP_000806795.1).
- dGTP + Uridine => dGDP + H+ + UMP in the cytosol. uridine kinase (dGTP:Uridine) (EC 2.7.1.48), encoded by SA18_RS17990 or (SA18_RS07920 or WP_000806795.1).
- dTTP + Uridine => dTDP + H+ + UMP in the cytosol. uridine kinase (dTTP:Uridine) (EC 2.7.1.48), encoded by SA18_RS17990 or (SA18_RS07920 or WP_000806795.1).
- alpha-D-Ribose 5-phosphate + uracil <=> H2O + Pseudouridine 5-phosphate in the cytosol. yUMP synthetase (EC 4.2.1.70), encoded by (SA18_RS22295 and SA18_RS13305) or (SA18_RS15830 and SA18_RS09175 and (SA18_RS19265 or WP_000079130.1) and SA18_RS21565 and SA18_RS21815 and SA18_RS18515).